Path2Models BMID000000141416: Reactions with no subsystem (part 3 of 4)
Organism: Enterococcus faecalis (strain ATCC 700802 / V583)
544 reactions and 304 genes.

288. MNXR61852_i, EC 6.4.1.2
   H(+) + ADP + phosphate + malonyl-CoA <-> acetyl-CoA(4-) + ATP + bicarbonate  (intracellular)
   Genes: MetaCyc_GHI1_2810_MONOMER or MetaCyc_GHI1_2806_MONOMER or MetaCyc_GHI1_2807_MONOMER or MetaCyc_GHI1_2808_MONOMER or MetaCyc_GHI1_3249_MONOMER

289. MNXR22522_i
   2 H2O + acetyl-CoA(4-) <-> 5 H(+) + CoA + glyoxylate  (intracellular)

290. MNXR62625_i, EC 2.3.1.9
   CoA + β-ketovaleryl-CoA <-> acetyl-CoA(4-) + propanoyl-CoA  (intracellular)
   Genes: MetaCyc_GHI1_1351_MONOMER

291. MNXR62028_i, EC 2.3.1.9
   CoA + 2-methylacetoacetyl-CoA(4-) <-> acetyl-CoA(4-) + propanoyl-CoA  (intracellular)
   Genes: MetaCyc_GHI1_1351_MONOMER

292. MNXR61851_i, EC 2.3.1.9
   CoA + acetoacetyl-CoA <-> 2 acetyl-CoA(4-)  (intracellular)
   Genes: MetaCyc_GHI1_1351_MONOMER

293. MNXR61984_i, EC 2.3.3.10
   H2O + acetyl-CoA(4-) + acetoacetyl-CoA <-> H(+) + CoA + (3S)-3-hydroxy-3-methylglutaryl-CoA(5-)  (intracellular)
   Genes: MetaCyc_GHI1_1350_MONOMER

294. MNXR37180_i, EC 2.3.1.79
   CoA + 1-O-acetylmaltose <-> acetyl-CoA(4-) + beta-maltose  (intracellular)
   Genes: MetaCyc_GHI1_231_MONOMER

295. MNXR37183_i, EC 2.4.1.8
   beta-D-glucose + beta-D-glucose 1-phosphate(2-) <-> beta-maltose + phosphate  (intracellular)
   Genes: MetaCyc_GHI1_933_MONOMER

296. MNXR39720_i, EC 3.2.1.20
   H2O + alpha-maltotriose <-> beta-maltose + alpha-D-glucose  (intracellular)
   Genes: MetaCyc_GHI1_1334_MONOMER

297. MNXR39730_i, EC 2.4.1.25
   beta-D-glucose + alpha-maltotetraose <-> alpha-maltotriose + beta-maltose  (intracellular)

298. MNXR39737_i, EC 2.4.1.1
   alpha-maltotriose + alpha-D-glucose 1-phosphate(2-) <-> alpha-maltotetraose + phosphate  (intracellular)
   Genes: MetaCyc_GHI1_1007_MONOMER or MetaCyc_GHI1_1725_MONOMER

299. MNXR37145_i, EC 2.4.1.1
   alpha-maltotetraose + alpha-D-glucose 1-phosphate(2-) <-> glycogen + phosphate  (intracellular)
   Genes: MetaCyc_GHI1_1007_MONOMER or MetaCyc_GHI1_1725_MONOMER

300. MNXR61973_i, EC 2.4.1.1
   limit dextrin + alpha-D-glucose 1-phosphate(2-) <-> glycogen + phosphate  (intracellular)
   Genes: MetaCyc_GHI1_1007_MONOMER or MetaCyc_GHI1_1725_MONOMER

301. MNXR63884_i, EC 3.2.1.33
   H2O + limit dextrin <-> alpha-maltotetraose + a debranched limit dextrin  (intracellular)

302. MNXR37839_i, EC 2.4.1.1
   alpha-D-glucose 1-phosphate(2-) <-> a debranched limit dextrin + phosphate  (intracellular)
   Genes: MetaCyc_GHI1_1007_MONOMER or MetaCyc_GHI1_1725_MONOMER

303. MNXR19762_i, EC 3.2.1.33
   beta-D-glucose + a debranched limit dextrin <-> a limit dextrin with short branches + H2O  (intracellular)

304. MNXR63669_i, EC 2.4.1.25
   limit dextrin <-> a limit dextrin with short branches  (intracellular)

305. MNXR63885_i, EC 2.4.1.1
   phosphate + alpha-D-glucose <-> alpha-D-glucose 1-phosphate(2-) + alpha-D-glucose  (intracellular)
   Genes: MetaCyc_GHI1_1007_MONOMER or MetaCyc_GHI1_1725_MONOMER

306. MNXR37560_i, EC 2.4.1.1
   a linear malto-oligosaccharide + phosphate <-> a linear malto-oligosaccharide + alpha-D-glucose 1-phosphate(2-)  (intracellular)
   Genes: MetaCyc_GHI1_1007_MONOMER or MetaCyc_GHI1_1725_MONOMER

307. 1,4-alpha-D-Glucan:orthophosphate alpha-D-glucosyltransferase, EC 2.4.1.1
   linear maltodextrin + phosphate <-> linear maltodextrin + alpha-D-glucose 1-phosphate(2-)  (intracellular)
   Genes: MetaCyc_GHI1_1007_MONOMER or MetaCyc_GHI1_1725_MONOMER

308. MNXR37629_i, EC 2.4.1.1
   a long-linear glucan + phosphate <-> a long-linear glucan + alpha-D-glucose 1-phosphate(2-)  (intracellular)
   Genes: MetaCyc_GHI1_1007_MONOMER or MetaCyc_GHI1_1725_MONOMER

309. D-Glucose-1-phosphate phosphohydrolase, EC 3.1.3.10
   H2O + alpha-D-glucose 1-phosphate(2-) <-> D-glucopyranose + phosphate  (intracellular)

310. MNXR37313_i
   beta-D-glucose 1-phosphate(2-) <-> alpha-D-glucose 1-phosphate(2-)  (intracellular)

311. MNXR63875_i, EC 6.4.1.2
   a biotinylated [BCCP dimer] + malonyl-CoA <-> a carboxylated-biotinylated [BCCP dimer] + acetyl-CoA(4-)  (intracellular)
   Genes: MetaCyc_GHI1_2810_MONOMER or MetaCyc_GHI1_2806_MONOMER or MetaCyc_GHI1_2807_MONOMER or MetaCyc_GHI1_2808_MONOMER or MetaCyc_GHI1_3249_MONOMER

312. Cystathionine L-homocysteine-lyase (deaminating), EC 4.4.1.8
   H2O + cystathionine <-> homocysteine zwitterion + NH4(+) + pyruvate  (intracellular)
   Genes: EF0029 or EF0290 or EF2895

313. MNXR21402_i
   N-acetylmuramoyl-L-alanyl-D-isoglutaminyl-N-(β-D-asparatyl)-L-lysyl-D-alanine-diphosphoundecaprenyl-N-acetylglucosamine + NH4(+) <-> N-acetylmuramoyl-L-alanyl-D-isoglutaminyl-N-(β-D-asparaginyl)-L-lysyl-D-alanine-diphosphoundecaprenyl-N-acetylglucosamine + H2O  (intracellular)

314. MNXR62355_i, EC 2.4.1.129
   H(+) + a peptidoglycan dimer (tetrapeptide) + Undecaprenyl diphosphate <-> 2 N-acetylmuramoyl-L-alanyl-D-isoglutaminyl-N-(β-D-asparaginyl)-L-lysyl-D-alanine-diphosphoundecaprenyl-N-acetylglucosamine  (intracellular)

315. MNXR21404_i
   H(+) + N-acetylmuramoyl-L-alanyl-D-glutamyl-L-lysyl-D-alanine-diphosphoundecaprenyl-N-acetylglucosamine + NH4(+) <-> H(+) + N-acetylmuramoyl-L-alanyl-D-isoglutaminyl-L-lysyl-D-alanyl-diphosphoundecaprenyl-N-acetylglucosamine + H2O  (intracellular)

316. MNXR21403_i, EC 6.3.1.12
   H(+) + N-acetylmuramoyl-L-alanyl-D-isoglutaminyl-N-(β-D-asparatyl)-L-lysyl-D-alanine-diphosphoundecaprenyl-N-acetylglucosamine + ADP + phosphate <-> N-acetylmuramoyl-L-alanyl-D-isoglutaminyl-L-lysyl-D-alanyl-diphosphoundecaprenyl-N-acetylglucosamine + ATP + D-aspartate(1-)  (intracellular)

317. MNXR24226_i
   H(+) + NH4(+) <-> NH4(+)  (intracellular)

318. 2,3-diaminopropanoate ammonia-lyase (adding water; pyruvate-forming), EC 4.3.1.15
   H(+) + 3-amino-L-alanine + H2O <-> 2 NH4(+) + pyruvate  (intracellular)
   Genes: MetaCyc_GHI1_2524_MONOMER

319. MNXR55115_i, EC 3.5.1.6
   H(+) + H(+) + 3-ureido-isobutyrate + H2O <-> CO(2) + NH4(+) + (R)-3-aminoisobutyric acid zwitterion  (intracellular)

320. MNXR3069_i, EC 1.1.1.42
   D-threo-isocitrate(3-) + NADP(+) <-> CO(2) + 2-oxoglutarate + NADPH  (intracellular)

321. MNXR61606_i, EC 2.6.1.57
   2-oxoglutarate + aromatic amino acid <-> L-glutamate + an aromatic oxo-acid  (intracellular)
   Genes: MetaCyc_GHI1_1684_MONOMER

322. MNXR63001_i
   L-glutamate + N-acetylglutaminylglutamine amide <-> L-glutamine zwitterion + N-acetylglutaminylglutamine  (intracellular)
   Genes: MetaCyc_GHI1_1129_MONOMER

323. MNXR61748_i, EC 3.4.11.7
   a peptide + L-glutamate <-> a L-glutamyl peptide + H2O  (intracellular)
   Genes: MetaCyc_GHI1_2966_MONOMER

324. MNXR37935_i, EC 6.3.2.17
   a 5,10-methylene-tetrahydrofolate + ATP + L-glutamate <-> a 5,10-methylene-tetrahydrofolate + ADP + phosphate  (intracellular)
   Genes: MetaCyc_GHI1_2862_MONOMER

325. MNXR37110_i, EC 6.3.2.17
   ATP + an N10-formyl-tetrahydrofolate + L-glutamate <-> ADP + an N10-formyl-tetrahydrofolate + phosphate  (intracellular)
   Genes: MetaCyc_GHI1_2862_MONOMER

326. MNXR22734_i, EC 6.3.4.3
   ADP + an N10-formyl-tetrahydrofolate + phosphate <-> a tetrahydrofolate-glutamate + ATP + formate  (intracellular)
   Genes: MetaCyc_GHI1_1703_MONOMER

327. glycinamide ribonucleotide transformylase, EC 2.1.2.-
   H(+) + N(2)-formyl-N(1)-(5-phospho-D-ribosyl)glycinamide(2-) + ADP + phosphate <-> ATP + formate + N(1)-(5-phospho-D-ribosyl)glycinamide(1-)  (intracellular)
   Genes: MetaCyc_GHI1_1754_MONOMER

328. GTP 7,8-8,9-dihydrolase, EC 3.5.4.16
   H2O + GTP <-> H(+) + formate + 7,8-dihydroneopterin 3'-triphosphate(4-)  (intracellular)
   Genes: MetaCyc_GHI1_3182_MONOMER

329. Formyl-L-methionyl peptide amidohydrolase, EC 3.5.1.88
   H2O + formyl-L-methionyl peptide <-> H(+) + formate + methionyl peptide  (intracellular)
   Genes: MetaCyc_GHI1_2994_MONOMER

330. MNXR37108_i, EC 6.3.2.17
   a tetrahydrofolate-glutamate + ATP + L-glutamate <-> a tetrahydrofolate-glutamate + ADP + phosphate  (intracellular)
   Genes: MetaCyc_GHI1_2862_MONOMER

331. MNXR55224_i, EC 2.5.1.74
   H(+) + 1,4-dihydroxy-2-naphthoate + all-trans-Octaprenyl diphosphate <-> diphosphate(3-) + CO(2) + 2-demethylmenaquinol-8  (intracellular)
   Genes: MetaCyc_GHI1_2013_MONOMER or MetaCyc_GHI1_3170_MONOMER

332. MNXR64009_i, EC 2.3.1.41
   a cis-delta17-C36:1-[acp] + a malonyl-[acp] <-> a cis-delta19-3-oxo-C38:1-[acp] + CO(2) + holo-[acyl-carrier protein]  (intracellular)
   Genes: MetaCyc_GHI1_2811_MONOMER or MetaCyc_GHI1_2816_MONOMER

333. MNXR64020_i, EC 2.3.1.41
   a cis-delta11-3-oxo-C30:1-[acp] + CO(2) + holo-[acyl-carrier protein] <-> a cis-delta9-C28:1-[acp] + a malonyl-[acp]  (intracellular)
   Genes: MetaCyc_GHI1_2811_MONOMER or MetaCyc_GHI1_2816_MONOMER

334. MNXR64045_i, EC 2.3.1.41
   a cis-delta5-C24:1-[acp] + a malonyl-[acp] <-> a cis-delta7-3-oxo-C26:1-[acp] + CO(2) + holo-[acyl-carrier protein]  (intracellular)
   Genes: MetaCyc_GHI1_2811_MONOMER or MetaCyc_GHI1_2816_MONOMER

335. MNXR64034_i, EC 2.3.1.41
   a cis-delta11-C30:1-[acp] + a malonyl-[acp] <-> a cis-delta13-3-oxo-C32:1-[acp] + CO(2) + holo-[acyl-carrier protein]  (intracellular)
   Genes: MetaCyc_GHI1_2811_MONOMER or MetaCyc_GHI1_2816_MONOMER

336. MNXR63932_i, EC 2.7.7.41
   H(+) + a 1,2-diacylglycerol-3-phosphate + CTP(3-) <-> diphosphate(3-) + a CDP-2,3,4-saturated-diacylglycerol  (intracellular)
   Genes: MetaCyc_GHI1_2442_MONOMER

337. MNXR62071_i, EC 2.7.7.19
   ATP + messenger RNA <-> diphosphate(3-) + messenger RNA  (intracellular)
   Genes: MetaCyc_GHI1_1544_MONOMER

338. MNXR63860_i, EC 2.7.7.77
   H(+) + MoO2-molybdopterin cofactor + GTP <-> diphosphate(3-) + Mo(VI)-molybdopterin guanine dinucleotide  (intracellular)
   Genes: MetaCyc_GHI1_1372_MONOMER

339. MNXR63935_i, EC 2.5.1.75
   Dimethylallyl diphosphate + polynucleotide <-> diphosphate(3-) + a tRNA containing N6-dimethylallyladenosine  (intracellular)
   Genes: MetaCyc_GHI1_2122_MONOMER

340. diphosphate phosphohydrolase, EC 3.6.1.1
   H(+) + 2 phosphate <-> diphosphate(3-) + H2O  (intracellular)
   Genes: MetaCyc_GHI1_1595_MONOMER

341. MNXR61616_i, EC 2.7.7.61
   2 H(+) + a citrate lyase apo-[acyl-carrier protein] + 2'-(5''-triphosphoribosyl)-3'-dephospho-CoA <-> diphosphate(3-) + a citrate lyase holo-[acyl-carrier protein]  (intracellular)
   Genes: MetaCyc_GHI1_3242_MONOMER

342. MNXR14612_i, EC 2.7.7.48, 2.7.7.6
   diphosphate(3-) + RNA <-> RNA + ribonucleoside triphosphate  (intracellular)
   Genes: MetaCyc_GHI1_1136_MONOMER or MetaCyc_GHI1_216_MONOMER or MetaCyc_GHI1_765_MONOMER or MetaCyc_GHI1_3052_MONOMER or MetaCyc_GHI1_3154_MONOMER or MetaCyc_GHI1_3155_MONOMER

343. MNXR17217_i, EC 2.7.7.56, 2.7.7.8
   RNA + ribonucleoside diphosphate <-> RNA + phosphate  (intracellular)
   Genes: MetaCyc_GHI1_1112_MONOMER or MetaCyc_GHI1_2992_MONOMER

344. ATP:nucleoside-diphosphate phosphotransferase, EC 2.7.4.6
   H(+) + ATP + ribonucleoside diphosphate <-> ribonucleoside triphosphate + ADP  (intracellular)
   Genes: MetaCyc_GHI1_1012_MONOMER

345. 2'-Deoxyribonucleoside triphosphate:oxydized-thioredoxin 2'-oxidoreductase, EC 1.17.4.2
   thioredoxin + ribonucleoside triphosphate <-> thioredoxin disulfide + H2O + 2'-deoxyribonucleoside triphosphate  (intracellular)
   Genes: MetaCyc_GHI1_2688_MONOMER

346. MNXR61474_i, EC 1.8.4.12
   thioredoxin + a protein-L-methionine-(R)-S-oxide <-> thioredoxin disulfide + H2O + L-methionine zwitterion  (intracellular)
   Genes: MetaCyc_GHI1_1661_MONOMER

347. MNXR61744_i, EC 3.4.11.18
   H2O + a protein with N-terminal methionine <-> L-methionine zwitterion + a peptide  (intracellular)
   Genes: MetaCyc_GHI1_2160_MONOMER

348. MNXR63596_i, EC 1.8.4.11
   thioredoxin + a protein-L-methionine-(S)-S-oxide <-> thioredoxin disulfide + H2O + L-methionine zwitterion  (intracellular)
   Genes: MetaCyc_GHI1_1661_MONOMER or MetaCyc_GHI1_3085_MONOMER

349. 2'-Deoxyribonucleoside diphosphate:oxidized-thioredoxin 2'-oxidoreductase, EC 1.17.4.1
   thioredoxin + ribonucleoside diphosphate <-> thioredoxin disulfide + H2O + 2'-deoxyribonucleoside diphosphate  (intracellular)
   Genes: MetaCyc_GHI1_473_MONOMER or MetaCyc_GHI1_474_MONOMER

350. MNXR64198_i
   thioredoxin <-> thioredoxin disulfide + 2 e(-)  (intracellular)

351. MNXR61786_i, EC 3.4.21.89
   H2O + a peptide with a leader sequence <-> a leader sequence + a peptide  (intracellular)
   Genes: MetaCyc_GHI1_835_MONOMER or MetaCyc_GHI1_1101_MONOMER or MetaCyc_GHI1_1658_MONOMER or MetaCyc_GHI1_3001_MONOMER

352. MNXR61742_i, EC 3.4.11.15, 3.4.11.20, 3.4.11.21, 3.4.11.3, 3.4.11.6, 3.4.18.1, 3.4.21.-, 3.4.21.1, 3.4.21.10, 3.4.21.100, 3.4.21.102, 3.4.21.103, 3.4.21.106, 3.4.21.107, 3.4.21.108, 3.4.21.109, 3.4.21.112, 3.4.21.117, 3.4.21.118, 3.4.21.12, 3.4.21.19, 3.4.21.2, 3.4.21.20, 3.4.21.25, 3.4.21.26, 3.4.21.3, 3.4.21.34, 3.4.21.35, 3.4.21.36, 3.4.21.37, 3.4.21.39, 3.4.21.4, 3.4.21.48, 3.4.21.49, 3.4.21.50, 3.4.21.53, 3.4.21.57, 3.4.21.59, 3.4.21.61, 3.4.21.62, 3.4.21.63, 3.4.21.64, 3.4.21.65, 3.4.21.66, 3.4.21.67, 3.4.21.70, 3.4.21.71, 3.4.21.76, 3.4.21.78, 3.4.21.79, 3.4.21.80, 3.4.21.81, 3.4.21.82, 3.4.21.90, 3.4.21.91, 3.4.21.92, 3.4.21.93, 3.4.21.94, 3.4.21.96, 3.4.21.97, 3.4.21.99, 3.4.22.1, 3.4.22.10, 3.4.22.15, 3.4.22.16, 3.4.22.2, 3.4.22.25, 3.4.22.27, 3.4.22.3, 3.4.22.30, 3.4.22.31, 3.4.22.32, 3.4.22.33, 3.4.22.34, 3.4.22.35, 3.4.22.37, 3.4.22.38, 3.4.22.39, 3.4.22.41, 3.4.22.42, 3.4.22.43, 3.4.22.44, 3.4.22.46, 3.4.22.47, 3.4.22.48, 3.4.22.50, 3.4.22.51, 3.4.22.52, 3.4.22.6, 3.4.22.67, 3.4.22.7, 3.4.22.8, 3.4.23.1, 3.4.23.12, 3.4.23.16, 3.4.23.18, 3.4.23.19, 3.4.23.2, 3.4.23.20, 3.4.23.21, 3.4.23.22, 3.4.23.23, 3.4.23.24, 3.4.23.25, 3.4.23.26, 3.4.23.28, 3.4.23.29, 3.4.23.3, 3.4.23.30, 3.4.23.31, 3.4.23.32, 3.4.23.34, 3.4.23.40, 3.4.23.41, 3.4.23.42, 3.4.23.44, 3.4.23.47, 3.4.23.49, 3.4.23.5, 3.4.24.1, 3.4.24.11, 3.4.24.12, 3.4.24.15, 3.4.24.17, 3.4.24.18, 3.4.24.20, 3.4.24.21, 3.4.24.22, 3.4.24.23, 3.4.24.24, 3.4.24.25, 3.4.24.26, 3.4.24.27, 3.4.24.28, 3.4.24.29, 3.4.24.30, 3.4.24.31, 3.4.24.33, 3.4.24.34, 3.4.24.35, 3.4.24.36, 3.4.24.37, 3.4.24.38, 3.4.24.39, 3.4.24.40, 3.4.24.41, 3.4.24.42, 3.4.24.43, 3.4.24.44, 3.4.24.45, 3.4.24.46, 3.4.24.47, 3.4.24.48, 3.4.24.49, 3.4.24.50, 3.4.24.51, 3.4.24.52, 3.4.24.53, 3.4.24.54, 3.4.24.6, 3.4.24.60, 3.4.24.61, 3.4.24.62, 3.4.24.63, 3.4.24.65, 3.4.24.66, 3.4.24.67, 3.4.24.69, 3.4.24.72, 3.4.24.73, 3.4.24.74, 3.4.24.78, 3.4.24.81, 3.4.24.83, 3.4.24.85, 3.4.25.1, 5.3.4.1
   protein polypeptide chain <-> a peptide  (intracellular)
   Genes: MetaCyc_GHI1_1789_MONOMER or MetaCyc_GHI1_755_MONOMER or MetaCyc_GHI1_1790_MONOMER

353. MNXR61806_i, EC 3.4.24.32, 3.5.1.28
   H2O + peptidoglycan <-> N-acetylmuramate + a peptide  (intracellular)
   Genes: MetaCyc_GHI1_233_MONOMER or MetaCyc_GHI1_1569_MONOMER or MetaCyc_GHI1_1794_MONOMER or MetaCyc_GHI1_2320_MONOMER or MetaCyc_GHI1_2571_MONOMER

354. MNXR61809_i, EC 3.4.24.57
   H2O + a O-sialoglycoprotein <-> a peptide  (intracellular)
   Genes: MetaCyc_GHI1_2421_MONOMER

355. MNXR61767_i, EC 3.4.19.3, 3.4.19.6
   H2O + a 5-oxoprolyl-peptide <-> a peptide + 5-oxo-L-prolinate  (intracellular)
   Genes: MetaCyc_GHI1_407_MONOMER

356. MNXR61739_i, EC 3.4.11.1, 3.4.11.14, 3.4.11.16, 3.4.11.9, 3.4.16.5, 3.4.17.1, 3.4.17.18, 3.4.17.19
   H2O + a peptide <-> an L-amino acid + a peptide  (intracellular)
   Genes: MetaCyc_GHI1_309_MONOMER

357. MNXR36926_i, EC 3.4.13.9
   L-proline + an L-amino acid <-> a dipeptide with proline at carboxy terminal + H2O  (intracellular)
   Genes: MetaCyc_GHI1_950_MONOMER or MetaCyc_GHI1_1719_MONOMER

358. MNXR36924_i, EC 3.4.13.21
   an L-amino acid + L-aspartate(1-) <-> a dipetide with aspartate at N-terminal + H2O  (intracellular)
   Genes: MetaCyc_GHI1_659_MONOMER

359. MNXR61741_i, EC 3.4.11.-, 3.4.11.13, 3.4.11.22, 3.4.11.23
   H2O + protein polypeptide chain <-> an L-amino acid + a peptide  (intracellular)
   Genes: MetaCyc_GHI1_309_MONOMER

360. MNXR61746_i, EC 3.4.11.4
   H2O + tripeptide <-> an L-amino acid + dipeptide  (intracellular)
   Genes: MetaCyc_GHI1_1369_MONOMER or MetaCyc_GHI1_3007_MONOMER

361. MNXR55232_i
   2-Amino-4-hydroxy-6-hydroxymethyl-7,8-dihydropteridine diphosphate + 4-(β-D-ribofuranosyl)aminobenzene-5'-phosphate <-> 2 H(+) + diphosphate(3-) + 7,8-H2pterin-6-yl-methyl-4-(β-D-ribofuranosyl)aminobenzene 5'-phosphate  (intracellular)
   Genes: MetaCyc_GHI1_3180_MONOMER

362. MNXR62383_i, EC 2.5.1.-
   Geranylgeranyl diphosphate + 3 Isopentenyl diphosphate <-> 3 diphosphate(3-) + all-trans-Heptaprenyl diphosphate  (intracellular)
   Genes: MetaCyc_GHI1_2014_MONOMER or MetaCyc_GHI1_3176_MONOMER

363. MNXR20176_i, EC 6.3.4.15
   a biotinylated [BCCP monomer] + diphosphate(3-) + AMP <-> a [biotin-carboxyl-carrier protein monomer] + ATP + biotin  (intracellular)
   Genes: MetaCyc_GHI1_3157_MONOMER

364. MNXR37249_i, EC 3.5.4.8
   H2O + 4-aminoimidazole <-> 2 H(+) + NH4(+) + 4-imidazolone  (intracellular)

365. MNXR37275_i, EC 3.5.2.-
   H(+) + H2O + 4-imidazolone <-> N-formimidoylglycine zwitterion  (intracellular)

366. MNXR21398_i
   H(+) + H2O + undecaprenyldiphospho-N-acetyl-(N-acetylglucosaminyl)muramoyl-L-alanyl-D-isoglutaminyl-L-lysyl-D-alanyl-D-alanine <-> H(+) + undecaprenyldiphosphonato-N-acetyl-(N-acetylglucosaminyl)muramoyl-L-alanyl-gamma-D-glutamyl-L-lysyl-D-alanyl-D-alanine + NH4(+)  (intracellular)

367. MNXR61525_i, EC 2.4.1.129
   undecaprenyldiphosphonato-N-acetyl-(N-acetylglucosaminyl)muramoyl-L-alanyl-gamma-D-glutamyl-L-lysyl-D-alanyl-D-alanine + peptidoglycan <-> peptidoglycan + Undecaprenyl diphosphate  (intracellular)
   Genes: MetaCyc_GHI1_1138_MONOMER

368. MNXR64195_i, EC 2.7.8.-
   a prenyl-P-P-GlcNAc-ManNAc-P-Gro-(P-Gro)m-(Glc)n + peptidoglycan <-> a peptidoglycan-P-GlcNAc-ManNAc-P-Gro-(P-Gro)m(Glc)n + ditrans,octacis-undecaprenyl phosphate  (intracellular)

369. MNXR37391_i, EC 2.7.8.13
   ditrans,octacis-undecaprenyl phosphate + UDP-N-acetylmuramoyl-L-alanyl-γ-D-glutamyl-L-lysyl-D-alanine <-> N-acetylmuramoyl-L-alanyl-γ-D-glutamyl-L-lysyl- D-alanyl-diphosphoundecaprenol + UMP(2-)  (intracellular)
   Genes: MetaCyc_GHI1_968_MONOMER

370. MNXR62354_i, EC 2.4.1.227
   H(+) + N-acetylmuramoyl-L-alanyl-D-glutamyl-L-lysyl-D-alanine-diphosphoundecaprenyl-N-acetylglucosamine + UDP <-> N-acetylmuramoyl-L-alanyl-γ-D-glutamyl-L-lysyl- D-alanyl-diphosphoundecaprenol + UDP-N-acetyl-alpha-D-glucosamine(2-)  (intracellular)
   Genes: MetaCyc_GHI1_970_MONOMER

371. MNXR62270_i, EC 2.4.1.227
   H(+) + N-acetylglucosamine--N-acetylmuramyl-(pentapeptide) pyrophosphoryl-decaprenol + UDP <-> N-acetylmuramoyl-pentapeptide-diphospho-decaprenol + UDP-N-acetyl-alpha-D-glucosamine(2-)  (intracellular)
   Genes: MetaCyc_GHI1_970_MONOMER

372. MNXR62269_i, EC 2.7.8.-
   UDP-N-acetylmuramoyl-L-alanyl-D-glutamyl-6-carboxy-L-lysyl-D-alanyl-D-alanine + trans,octacis-decaprenyl phosphate <-> N-acetylmuramoyl-pentapeptide-diphospho-decaprenol + UMP(2-)  (intracellular)
   Genes: MetaCyc_GHI1_968_MONOMER

373. MNXR36198_i, EC 2.7.8.13
   UDP-N-acetylmuramoyl-L-alanyl-gamma-D-glutamyl-L-lysyl-D-alanyl-D-alanine(3-) + ditrans,octacis-undecaprenyl phosphate <-> undecaprenyldiphosphonato-N-acetylmuramoyl-L-alanyl-D-gamma-glutamyl-L-lysyl-D-alanyl-D-alanine + UMP(2-)  (intracellular)
   Genes: MetaCyc_GHI1_968_MONOMER

374. UDP-N-acetyl-D-glucosamine:undecaprenyl-phosphate N-acetyl-D-glucosamine phosphotransferase, EC 2.7.8.33
   UDP-N-acetyl-alpha-D-glucosamine(2-) + ditrans,octacis-undecaprenyl phosphate <-> N-acetyl-D-glucosaminyldiphospho-ditrans,octacis-undecaprenol + UMP(2-)  (intracellular)
   Genes: MetaCyc_GHI1_2158_MONOMER

375. UDP-N-acetyl-D-mannosamine:N-acetyl-beta-D-glucosaminyldiphosphoundecaprenol beta-1,4-N-acetylmannosaminyltransferase, EC 2.4.1.187
   H(+) + UDP + N-acetyl-beta-D-mannosaminyl-(1->4)-N-acetyl-D-glucosaminyl undecaprenyl diphosphate <-> N-acetyl-D-glucosaminyldiphospho-ditrans,octacis-undecaprenol + UDP-N-acetyl-alpha-D-mannosamine  (intracellular)
   Genes: MetaCyc_GHI1_1163_MONOMER

376. MNXR62356_i, EC 3.4.16.-
   H(+) + a peptidoglycan tetramer with L,D cross-links (L-lys-D-Asn-L-Lys) + 4 D-alanine zwitterion + Undecaprenyl diphosphate <-> 2 a peptidoglycan dimer (tetrapeptide) + 3 H2O  (intracellular)
   Genes: MetaCyc_GHI1_2792_MONOMER

377. MNXR62278_i, EC 3.4.16.4
   H(+) + a peptidoglycan with D,D cross-link (S. aureus) + 4 D-alanine zwitterion + Undecaprenyl diphosphate <-> 2 a peptidoglycan dimer (S. aureus) + 3 H2O  (intracellular)
   Genes: MetaCyc_GHI1_2253_MONOMER or MetaCyc_GHI1_3054_MONOMER

378. MNXR62348_i, EC 3.4.16.4
   a peptidoglycan dimer (meso-diaminopimelate containing) + 2 H2O <-> a peptidoglycan with D,D cross-links (meso-diaminopimelate containing) + 2 D-alanine zwitterion + Undecaprenyl diphosphate  (intracellular)
   Genes: MetaCyc_GHI1_2253_MONOMER or MetaCyc_GHI1_3054_MONOMER

379. UDP-N-acetylmuramoyl-L-alanyl-D-glutamyl-6-carboxy-L-lysyl-D-alanyl-D-alanine carboxypeptidase, EC 3.4.17.8
   D-alanine zwitterion + UDP-N-acetylmuramoyl-L-alanyl-D-glutamyl-meso-2,6-diaminoheptanedioate-D-alanine(4-) <-> UDP-N-acetylmuramoyl-L-alanyl-D-glutamyl-6-carboxy-L-lysyl-D-alanyl-D-alanine + H2O  (intracellular)
   Genes: MetaCyc_GHI1_2253_MONOMER or MetaCyc_GHI1_3054_MONOMER

380. MNXR62358_i, EC 3.4.16.4
   H(+) + a peptidoglycan with D,D cross-link (E. faecium) + 4 D-alanine zwitterion + Undecaprenyl diphosphate <-> 2 a peptidoglycan dimer (E. faeciums) + 3 H2O  (intracellular)
   Genes: MetaCyc_GHI1_2253_MONOMER or MetaCyc_GHI1_3054_MONOMER

381. MNXR62357_i, EC 2.4.1.129
   H(+) + a peptidoglycan dimer (E. faeciums) + Undecaprenyl diphosphate <-> 2 N-acetylmuramoyl-L-alanyl-D-isoglutaminyl-N-(β-D-asparaginyl)-L-lysyl-D-alanyl-D-alanine-diphosphoundecaprenyl-N-acetylglucosamine  (intracellular)

382. MNXR19851_i, EC 3.4.16.4
   D-alanine zwitterion + a N-acetylglucosamine--N-acetylmuramyl-(tetrapeptide) pyrophosphoryl-undecaprenol <-> a lipid II + H2O  (intracellular)
   Genes: MetaCyc_GHI1_2253_MONOMER or MetaCyc_GHI1_3054_MONOMER

383. MNXR35070_i, EC 3.4.17.14
   D-alanine zwitterion + UDP-N-acetylmuramoyl-L-alanyl-γ-D-glutamyl-L-lysyl-D-alanine <-> UDP-N-acetylmuramoyl-L-alanyl-gamma-D-glutamyl-L-lysyl-D-alanyl-D-alanine(3-) + H2O  (intracellular)
   Genes: MetaCyc_GHI1_2253_MONOMER or MetaCyc_GHI1_3054_MONOMER

384. MNXR26369_i, EC 6.3.2.10
   H(+) + UDP-N-acetylmuramoyl-L-alanyl-gamma-D-glutamyl-L-lysyl-D-alanyl-D-alanine(3-) + ADP + phosphate <-> ATP + D-alanyl-D-alanine + UDP-N-acetylmuramoyl-L-alanyl-D-gamma-glutamyl-L-lysine(3-)  (intracellular)
   Genes: MetaCyc_GHI1_826_MONOMER

385. D-Ala-D-Ala dipeptidase, EC 3.4.13.22, 3.4.17.14
   H2O + D-alanyl-D-alanine <-> 2 D-alanine zwitterion  (intracellular)
   Genes: MetaCyc_GHI1_2249_MONOMER

386. D-alanine:(R)-lactate ligase (ADP-forming), EC 6.1.2.1
   ADP + D-alanyl-(R)-lactic acid + phosphate <-> D-alanine zwitterion + (R)-lactate + ATP  (intracellular)
   Genes: MetaCyc_GHI1_2250_MONOMER

387. MNXR21182_i
   4 H2O + 2 a peptidoglycan dimer (mycobacteria) <-> H(+) + a peptidoglycan with D,D cross-links (mycobacteria) + 4 D-alanine zwitterion + ω, mono-trans,octa-cis-decaprenyl diphosphate  (intracellular)
   Genes: MetaCyc_GHI1_1138_MONOMER

388. MNXR21372_i, EC 2.4.1.-
   H(+) + ω, mono-trans,octa-cis-decaprenyl diphosphate + a peptidoglycan dimer (mycobacteria) <-> 2 N-acetylglucosamine--N-acetylmuramyl-(pentapeptide) pyrophosphoryl-decaprenol  (intracellular)
   Genes: MetaCyc_GHI1_1138_MONOMER

389. MNXR21181_i
   4 H2O + 2 a peptidoglycan dimer (mycobacteria) <-> H(+) + a peptidoglycan with L,D cross-links (mycobacteria) + 4 D-alanine zwitterion + ω, mono-trans,octa-cis-decaprenyl diphosphate  (intracellular)

390. MNXR49244_i, EC 1.1.5.-
   pyruvate + an electron-transfer-related quinol <-> an electron-transfer-related quinone + (R)-lactate  (intracellular)

391. MNXR63920_i, EC 2.4.1.129
   H(+) + a peptidoglycan dimer (meso-diaminopimelate containing) + Undecaprenyl diphosphate <-> 2 N-acetylmuramoyl-L-alanyl-D-glutamyl-meso-2,6-diaminopimelyl-D-alanyl-D-alanine-diphosphoundecaprenyl-N-acetylglucosamine  (intracellular)

392. MNXR61854_i, EC 4.1.3.3
   pyruvate + N-acetyl-alpha-D-mannosamine <-> N-acetylneuraminate  (intracellular)
   Genes: MetaCyc_GHI1_1173_MONOMER

393. MNXR22800_i
   2 a biotinylated [BCCP monomer] <-> a biotinylated [BCCP dimer]  (intracellular)

394. MNXR26753_i, EC 1.10.3.9
   2 plastoquinol-9 + dioxygen <-> 2 plastoquinone-9 + 2 H2O + 4 hnu  (intracellular)

395. Plastoquinol:oxidized-plastocyanin oxidoreductase, EC 1.10.9.1, 1.10.99.1
   2 H(+) + plastoquinol-9 + 2 an oxidized plastocyanin <-> 4 H(+) + plastoquinone-9 + 2 a reduced plastocyanin  (intracellular)

396. plastocyanin:ferredoxin oxidoreductase (light-dependent), EC 1.97.1.12
   reduced ferredoxin + an oxidized plastocyanin <-> oxidized ferredoxin + hnu + a reduced plastocyanin  (intracellular)
   Genes: MetaCyc_GHI1_2504_MONOMER

397. Ferredoxin:NADP+ oxidoreductase, EC 1.18.1.2
   H(+) + 2 reduced ferredoxin + NADP(+) <-> 2 oxidized ferredoxin + NADPH  (intracellular)
   Genes: MetaCyc_GHI1_2506_MONOMER

398. hydrogen:ferredoxin oxidoreductase, EC 1.12.7.2, 1.12.99.-
   2 H(+) + reduced ferredoxin <-> oxidized ferredoxin + H2  (intracellular)

399. MNXR22215_i
   2 Fe(2+) + 2 dioxygen <-> 2 Fe(3+) + 2 superoxide  (intracellular)

400. MNXR62621_i
   H(+) + Fe(2+) + hydrogen peroxide <-> Fe(3+) + H2O + hydroxyl  (intracellular)

401. MNXR62372_i
   H(+) + 8-oxo-dGTP <-> dGTP(3-) + hydroxyl  (intracellular)

402. MNXR62371_i
   H(+) + 8-oxo-GTP <-> GTP + hydroxyl  (intracellular)

403. superoxide:superoxide oxidoreductase, EC 1.15.1.1
   2 H(+) + 2 superoxide <-> hydrogen peroxide + dioxygen  (intracellular)
   Genes: MetaCyc_GHI1_466_MONOMER